A KEGG organism pathway
Organism: Idiomarina sp. X4 (Prokaryotes > Bacteria > other Gammaproteobacteria > Idiomarina) (part 1 of 2)
The steps and any description are KEGG's general ones. This genome's genes are matched to them by orthology.

[Reaction sequence 1]
(1) L-Glutamate => L-Glutamyl-tRNA(Glu). tRNA(Glu) + L-Glutamate + ATP <=> L-Glutamyl-tRNA(Glu) + Diphosphate + AMP (R05578, EC 6.1.1.17). Catalysed by glutamyl-tRNA synthetase: CWC33_09675.
(2) L-Glutamyl-tRNA(Glu) => (S)-4-Amino-5-oxopentanoate. L-Glutamyl-tRNA(Glu) + NADPH + H+ <=> (S)-4-Amino-5-oxopentanoate + tRNA(Glu) + NADP+ (R04109, EC 1.2.1.70). Catalysed by glutamyl-tRNA reductase: CWC33_00840.
(3) (S)-4-Amino-5-oxopentanoate => 5-Aminolevulinate. 5-Aminolevulinate <=> (S)-4-Amino-5-oxopentanoate (R02272, EC 5.4.3.8). Catalysed by glutamate-1-semialdehyde 2,1-aminomutase: hemL (CWC33_07505).
(4) 5-Aminolevulinate => Porphobilinogen. 2 5-Aminolevulinate <=> Porphobilinogen + 2 H2O (R00036, EC 4.2.1.24). Catalysed by porphobilinogen synthase: CWC33_06875.
(5) Porphobilinogen => Hydroxymethylbilane. 4 Porphobilinogen + H2O <=> Hydroxymethylbilane + 4 Ammonia (R00084, EC 2.5.1.61). Catalysed by hydroxymethylbilane synthase: CWC33_05815.
(6) Hydroxymethylbilane => Uroporphyrinogen III. Hydroxymethylbilane <=> Uroporphyrinogen III + H2O (R03165, EC 4.2.1.75). Catalysed by uroporphyrinogen III methyltransferase / synthase: CWC33_05810.
(7) Uroporphyrinogen III => Coproporphyrinogen III. Uroporphyrinogen III <=> Coproporphyrinogen III + 4 CO2 (R03197, EC 4.1.1.37). Catalysed by uroporphyrinogen decarboxylase: CWC33_07155.
(8) Coproporphyrinogen III => Protoporphyrinogen IX. Coproporphyrinogen III + Oxygen <=> Protoporphyrinogen IX + 2 CO2 + 2 H2O (R03220, EC 1.3.3.3). Catalysed by coproporphyrinogen III oxidase: CWC33_05385. Alternatively: Coproporphyrinogen III + 2 S-Adenosyl-L-methionine <=> Protoporphyrinogen IX + 2 CO2 + 2 L-Methionine + 2 5'-Deoxyadenosine (R06895, EC 1.3.98.3). Catalysed by oxygen-independent coproporphyrinogen III oxidase: hemN (CWC33_04690).
(9) Protoporphyrinogen IX => Protoporphyrin. Protoporphyrinogen IX + 3 Acceptor <=> Protoporphyrin + 3 Reduced acceptor (R12605, EC 1.3.99.-). Catalysed by protoporphyrinogen IX oxidase: CWC33_07515.
(10) Protoporphyrin => Heme. Protoporphyrin + Fe2+ <=> Heme + 2 H+ (R00310, EC 4.98.1.1). Catalysed by protoporphyrin/coproporphyrin ferrochelatase: CWC33_06985.

[Reaction sequence 2]
(1) GTP => 2,5-Diamino-6-(5-phospho-D-ribosylamino)pyrimidin-4(3H)-one. GTP + 4 H2O <=> Formate + 2,5-Diamino-6-(5-phospho-D-ribosylamino)pyrimidin-4(3H)-one + 2 Orthophosphate (R00425, EC 3.5.4.25). Catalysed by 3,4-dihydroxy 2-butanone 4-phosphate synthase / GTP cyclohydrolase II: ribB (CWC33_09270).
(2) 2,5-Diamino-6-(5-phospho-D-ribosylamino)pyrimidin-4(3H)-one => 5-Amino-6-(5'-phosphoribosylamino)uracil. 2,5-Diamino-6-(5-phospho-D-ribosylamino)pyrimidin-4(3H)-one + H2O <=> 5-Amino-6-(5'-phosphoribosylamino)uracil + Ammonia (R03459, EC 3.5.4.26). Catalysed by diaminohydroxyphosphoribosylaminopyrimidine deaminase / 5-amino-6-(5-phosphoribosylamino)uracil reductase: ribD (CWC33_09265).
(3) 5-Amino-6-(5'-phosphoribosylamino)uracil => 5-Amino-6-(5'-phospho-D-ribitylamino)uracil. 5-Amino-6-(5'-phospho-D-ribitylamino)uracil + NADP+ <=> 5-Amino-6-(5'-phosphoribosylamino)uracil + NADPH + H+ (R03458, EC 1.1.1.193). Catalysed by diaminohydroxyphosphoribosylaminopyrimidine deaminase / 5-amino-6-(5-phosphoribosylamino)uracil reductase: ribD.
(4) 5-Amino-6-(5'-phospho-D-ribitylamino)uracil => 5-Amino-6-(1-D-ribitylamino)uracil. 5-Amino-6-(5'-phospho-D-ribitylamino)uracil + H2O <=> 5-Amino-6-(1-D-ribitylamino)uracil + Orthophosphate (R07280, EC 3.1.3.104). Catalysed by FMN hydrolase / 5-amino-6-(5-phospho-D-ribitylamino)uracil phosphatase: CWC33_05840.
(5) New starting compound: D-Ribulose 5-phosphate => L-3,4-Dihydroxybutan-2-one 4-phosphate. D-Ribulose 5-phosphate <=> L-3,4-Dihydroxybutan-2-one 4-phosphate + Formate (R07281, EC 4.1.99.12). Catalysed by 3,4-dihydroxy 2-butanone 4-phosphate synthase / GTP cyclohydrolase II: ribB.
(6) 5-Amino-6-(1-D-ribitylamino)uracil + L-3,4-Dihydroxybutan-2-one 4-phosphate => 6,7-Dimethyl-8-(D-ribityl)lumazine. 5-Amino-6-(1-D-ribitylamino)uracil + L-3,4-Dihydroxybutan-2-one 4-phosphate <=> 6,7-Dimethyl-8-(D-ribityl)lumazine + 2 H2O + Orthophosphate (R04457, EC 2.5.1.78). Catalysed by 6,7-dimethyl-8-ribityllumazine synthase: CWC33_07945.
(7) 6,7-Dimethyl-8-(D-ribityl)lumazine => Riboflavin. 2 6,7-Dimethyl-8-(D-ribityl)lumazine <=> Riboflavin + 5-Amino-6-(1-D-ribitylamino)uracil (R00066, EC 2.5.1.9). Catalysed by riboflavin synthase: CWC33_11320.
(8) Riboflavin => FMN. ATP + Riboflavin <=> ADP + FMN (R00549, EC 2.7.1.26). Catalysed by riboflavin kinase / FMN adenylyltransferase: CWC33_01925.
(9) FMN => FAD. ATP + FMN <=> Diphosphate + FAD (R00161, EC 2.7.7.2). Catalysed by riboflavin kinase / FMN adenylyltransferase: CWC33_01925.

[Reaction sequence 3]
(1) Chorismate <=> 4-Hydroxybenzoate. 4-Hydroxybenzoate + Pyruvate <=> Chorismate (R01302, EC 4.1.3.40). Catalysed by chorismate lyase: CWC33_04300.
(2) 4-Hydroxybenzoate + all-trans-Polyprenyl diphosphate => 4-Hydroxy-3-polyprenylbenzoate. all-trans-Polyprenyl diphosphate + 4-Hydroxybenzoate <=> 4-Hydroxy-3-polyprenylbenzoate + Diphosphate (R05000, EC 2.5.1.39). Catalysed by 4-hydroxybenzoate polyprenyltransferase: ubiA (CWC33_04305).
(3) 4-Hydroxy-3-polyprenylbenzoate => 2-Polyprenylphenol. 2-Polyprenylphenol + CO2 <=> 4-Hydroxy-3-polyprenylbenzoate (R04985, EC 4.1.1.98). Catalysed by 4-hydroxy-3-polyprenylbenzoate decarboxylase: CWC33_06900; flavin prenyltransferase: CWC33_07430.
(4) 2-Polyprenylphenol => 2-Polyprenyl-6-hydroxyphenol. 2-Polyprenylphenol + NADPH + H+ + Oxygen <=> 2-Polyprenyl-6-hydroxyphenol + NADP+ + H2O (R08768, EC 1.14.13.240). Catalysed by 2-polyprenylphenol 6-hydroxylase: CWC33_08165.
(5) 2-Polyprenyl-6-hydroxyphenol => 2-Polyprenyl-6-methoxyphenol. 2-Polyprenyl-6-hydroxyphenol + S-Adenosyl-L-methionine <=> 2-Polyprenyl-6-methoxyphenol + S-Adenosyl-L-homocysteine (R08769, EC 2.1.1.222). Catalysed by 2-polyprenyl-6-hydroxyphenyl methylase / 3-demethylubiquinone-9 3-methyltransferase: CWC33_11530.
(6) 2-Polyprenyl-6-methoxyphenol => 2-Methoxy-6-all-trans-polyprenyl-1,4-benzoquinol. 2-Polyprenyl-6-methoxyphenol + Oxygen <=> 2-Methoxy-6-all-trans-polyprenyl-1,4-benzoquinol + H2O (R12658, EC 1.14.13.-). Catalysed by 2-octaprenyl-6-methoxyphenol hydroxylase: CWC33_08160.
(7) 2-Methoxy-6-all-trans-polyprenyl-1,4-benzoquinol => 5-Methoxy-2-methyl-3-(all-trans-polyprenyl)benzene-1,4-diol. S-Adenosyl-L-methionine + 2-Methoxy-6-all-trans-polyprenyl-1,4-benzoquinol <=> S-Adenosyl-L-homocysteine + 5-Methoxy-2-methyl-3-(all-trans-polyprenyl)benzene-1,4-diol (R09737, EC 2.1.1.201). Catalysed by demethylmenaquinone methyltransferase / 2-methoxy-6-polyprenyl-1,4-benzoquinol methylase: CWC33_06835.
(8) 5-Methoxy-2-methyl-3-(all-trans-polyprenyl)benzene-1,4-diol => 3-Demethylubiquinol. 5-Methoxy-2-methyl-3-(all-trans-polyprenyl)benzene-1,4-diol + Reduced acceptor + Oxygen <=> 3-Demethylubiquinol + Acceptor + H2O (R12067, EC 1.14.99.60). Catalysed by 3-demethoxyubiquinol 3-hydroxylase: CWC33_00930.
(9) 3-Demethylubiquinol => Ubiquinol. S-Adenosyl-L-methionine + 3-Demethylubiquinol <=> S-Adenosyl-L-homocysteine + Ubiquinol (R12657, EC 2.1.1.64). Catalysed by 2-polyprenyl-6-hydroxyphenyl methylase / 3-demethylubiquinone-9 3-methyltransferase: CWC33_11530.

[Reaction sequence 4 (genes listed for only part of it)]
(1) Sulfur-carrier protein => Adenylyl-[sulfur-carrier protein]. Sulfur-carrier protein + ATP <=> Adenylyl-[sulfur-carrier protein] + Diphosphate (R07459, EC 2.7.7.73). Catalysed by sulfur carrier protein ThiS adenylyltransferase: CWC33_00110.
(2) Adenylyl-[sulfur-carrier protein] => Thiocarboxy-[sulfur-carrier protein]. [Enzyme]-S-sulfanylcysteine + Adenylyl-[sulfur-carrier protein] + Reduced acceptor <=> AMP + Thiocarboxy-[sulfur-carrier protein] + [Enzyme]-cysteine + Acceptor (R07461, EC 2.8.1.4). Catalysed by tRNA uracil 4-sulfurtransferase: CWC33_07990.
(3) New starting compound: L-Tyrosine => Iminoglycine. L-Tyrosine + S-Adenosyl-L-methionine + Reduced acceptor <=> Iminoglycine + 4-Cresol + 5'-Deoxyadenosine + L-Methionine + Acceptor (R10246, EC 4.1.99.19). Catalysed by 2-iminoacetate synthase: CWC33_00125.
(4) 1-Deoxy-D-xylulose 5-phosphate + Iminoglycine + Thiocarboxy-[sulfur-carrier protein] => 2-[(2R,5Z)-2-Carboxy-4-methylthiazol-5(2H)-ylidene]ethyl phosphate. 1-Deoxy-D-xylulose 5-phosphate + Iminoglycine + Thiocarboxy-[sulfur-carrier protein] <=> 2-[(2R,5Z)-2-Carboxy-4-methylthiazol-5(2H)-ylidene]ethyl phosphate + Sulfur-carrier protein + 2 H2O (R10247, EC 2.8.1.10). Catalysed by thiazole synthase: CWC33_00120.
(5) 2-[(2R,5Z)-2-Carboxy-4-methylthiazol-5(2H)-ylidene]ethyl phosphate => 2-(2-Carboxy-4-methylthiazol-5-yl)ethyl phosphate. Reaction R09977. No gene is listed for this step.
(6) New starting compound: Aminoimidazole ribotide => 4-Amino-2-methyl-5-(phosphooxymethyl)pyrimidine. Aminoimidazole ribotide + S-Adenosyl-L-methionine <=> 4-Amino-2-methyl-5-(phosphooxymethyl)pyrimidine + 5'-Deoxyadenosine + L-Methionine + Formate + CO (R03472, EC 4.1.99.17). Catalysed by phosphomethylpyrimidine synthase: CWC33_00100.
(7) 4-Amino-2-methyl-5-(phosphooxymethyl)pyrimidine => 4-Amino-5-hydroxymethyl-2-methylpyrimidine diphosphate. ATP + 4-Amino-2-methyl-5-(phosphooxymethyl)pyrimidine <=> ADP + 4-Amino-5-hydroxymethyl-2-methylpyrimidine diphosphate (R04509, EC 2.7.4.7). Catalysed by hydroxymethylpyrimidine kinase / phosphomethylpyrimidine kinase / thiamine-phosphate diphosphorylase: CWC33_00105.
(8) 4-Amino-5-hydroxymethyl-2-methylpyrimidine diphosphate + 2-(2-Carboxy-4-methylthiazol-5-yl)ethyl phosphate => Thiamin monophosphate. 4-Amino-5-hydroxymethyl-2-methylpyrimidine diphosphate + 2-(2-Carboxy-4-methylthiazol-5-yl)ethyl phosphate <=> Thiamin monophosphate + Diphosphate + CO2 (R10712, EC 2.5.1.3). Catalysed by hydroxymethylpyrimidine kinase / phosphomethylpyrimidine kinase / thiamine-phosphate diphosphorylase: CWC33_00105.
(9) Thiamin monophosphate => Thiamin diphosphate. ATP + Thiamin monophosphate <=> ADP + Thiamin diphosphate (R00617, EC 2.7.4.16). Catalysed by thiamine-monophosphate kinase: thiL (CWC33_07955).

[Reaction sequence 5]
(1) Chorismate <=> 4-Hydroxybenzoate. Reaction R01302 (CWC33_04300), as in step 1 of reaction sequence 3.
(2) 4-Hydroxybenzoate + all-trans-Polyprenyl diphosphate => 4-Hydroxy-3-polyprenylbenzoate. Reaction R05000 (ubiA), as in step 2 of reaction sequence 3.
(3) 4-Hydroxy-3-polyprenylbenzoate => 2-Polyprenylphenol. Reaction R04985 (CWC33_06900, CWC33_07430), as in step 3 of reaction sequence 3.
(4) 2-Polyprenylphenol => 2-Polyprenyl-6-hydroxyphenol. 2-Polyprenylphenol + Prephenate + Acceptor <=> 2-Polyprenyl-6-hydroxyphenol + Phenylpyruvate + CO2 + Reduced acceptor (R13439, EC 1.97.1.15). Catalysed by 2-(all-trans-polyprenyl)phenol 6-hydroxylase (prephenate) UbiU: CWC33_04680; 2-(all-trans-polyprenyl)phenol 6-hydroxylase (prephenate) UbiV: CWC33_04675.
(5) 2-Polyprenyl-6-hydroxyphenol => 2-Polyprenyl-6-methoxyphenol. Reaction R08769 (CWC33_11530), as in step 5 of reaction sequence 3.
(6) 2-Polyprenyl-6-methoxyphenol => 2-Methoxy-6-all-trans-polyprenyl-1,4-benzoquinol. 2-Polyprenyl-6-methoxyphenol + Prephenate + Acceptor <=> 2-Methoxy-6-all-trans-polyprenyl-1,4-benzoquinol + Phenylpyruvate + CO2 + Reduced acceptor (R13440, EC 1.97.1.15). Catalysed by 2-(all-trans-polyprenyl)phenol 6-hydroxylase (prephenate) UbiU: CWC33_04680; 2-(all-trans-polyprenyl)phenol 6-hydroxylase (prephenate) UbiV: CWC33_04675.
(7) 2-Methoxy-6-all-trans-polyprenyl-1,4-benzoquinol => 5-Methoxy-2-methyl-3-(all-trans-polyprenyl)benzene-1,4-diol. Reaction R09737 (CWC33_06835), as in step 7 of reaction sequence 3.
(8) 5-Methoxy-2-methyl-3-(all-trans-polyprenyl)benzene-1,4-diol => 3-Demethylubiquinol. 5-Methoxy-2-methyl-3-(all-trans-polyprenyl)benzene-1,4-diol + Prephenate + Acceptor <=> 3-Demethylubiquinol + Phenylpyruvate + CO2 + Reduced acceptor (R13441, EC 1.97.1.15). Catalysed by 2-(all-trans-polyprenyl)phenol 6-hydroxylase (prephenate) UbiU: CWC33_04680; 2-(all-trans-polyprenyl)phenol 6-hydroxylase (prephenate) UbiV: CWC33_04675.
(9) 3-Demethylubiquinol => Ubiquinol. Reaction R12657 (CWC33_11530), as in step 9 of reaction sequence 3.

[Reaction sequence 6 (genes listed for only part of it)]
(1) GTP => Formamidopyrimidine nucleoside triphosphate. GTP + H2O <=> Formamidopyrimidine nucleoside triphosphate (R00428, EC 3.5.4.16). Catalysed by GTP cyclohydrolase IB: CWC33_03240.
(2) Formamidopyrimidine nucleoside triphosphate => 2,5-Diaminopyrimidine nucleoside triphosphate. Formamidopyrimidine nucleoside triphosphate + H2O <=> 2,5-Diaminopyrimidine nucleoside triphosphate + Formate (R05046, EC 3.5.4.16). Catalysed by GTP cyclohydrolase IB: CWC33_03240.
(3) 2,5-Diaminopyrimidine nucleoside triphosphate <=> 2,5-Diamino-6-(5'-triphosphoryl-3',4'-trihydroxy-2'-oxopentyl)-amino-4-oxopyrimidine (R05048, EC 3.5.4.16). Catalysed by GTP cyclohydrolase IB: CWC33_03240.
(4) 2,5-Diamino-6-(5'-triphosphoryl-3',4'-trihydroxy-2'-oxopentyl)-amino-4-oxopyrimidine => 7,8-Dihydroneopterin 3'-triphosphate. 7,8-Dihydroneopterin 3'-triphosphate + H2O <=> 2,5-Diamino-6-(5'-triphosphoryl-3',4'-trihydroxy-2'-oxopentyl)-amino-4-oxopyrimidine (R04639, EC 3.5.4.16). Catalysed by GTP cyclohydrolase IB: CWC33_03240.
(5) 7,8-Dihydroneopterin 3'-triphosphate => Dihydroneopterin phosphate. Reaction R04638. No gene is listed for this step.
(6) Dihydroneopterin phosphate => 7,8-Dihydroneopterin. Reaction R04621. No gene is listed for this step.
Alternative to steps 5-6: 7,8-Dihydroneopterin 3'-triphosphate => 7,8-Dihydroneopterin. 7,8-Dihydroneopterin 3'-triphosphate + 3 H2O <=> 7,8-Dihydroneopterin + 3 Orthophosphate (R04620, EC 3.1.3.1). Catalysed by alkaline phosphatase: CWC33_08485; alkaline phosphatase D: CWC33_02820, CWC33_08670.
(7) 7,8-Dihydroneopterin => 6-(Hydroxymethyl)-7,8-dihydropterin. 7,8-Dihydroneopterin <=> Glycolaldehyde + 6-(Hydroxymethyl)-7,8-dihydropterin (R03504, EC 4.1.2.25). Catalysed by 7,8-dihydroneopterin aldolase/epimerase/oxygenase: folB (CWC33_08685).
(8) 6-(Hydroxymethyl)-7,8-dihydropterin => 6-Hydroxymethyl-7,8-dihydropterin diphosphate. ATP + 6-(Hydroxymethyl)-7,8-dihydropterin <=> AMP + 6-Hydroxymethyl-7,8-dihydropterin diphosphate (R03503, EC 2.7.6.3). Catalysed by 2-amino-4-hydroxy-6-hydroxymethyldihydropteridine diphosphokinase: folK (CWC33_07465), folK (CWC33_08690), folK (CWC33_10610).
(9) From the product of step 7: 6-(Hydroxymethyl)-7,8-dihydropterin => Dihydropteroate. 6-(Hydroxymethyl)-7,8-dihydropterin + 4-Aminobenzoate <=> Dihydropteroate + H2O (R03066, EC 2.5.1.15). Catalysed by dihydropteroate synthase: folP (CWC33_01115).
(10) From the product of step 8: 6-Hydroxymethyl-7,8-dihydropterin diphosphate => Dihydropteroate. 6-Hydroxymethyl-7,8-dihydropterin diphosphate + 4-Aminobenzoate <=> Diphosphate + Dihydropteroate (R03067, EC 2.5.1.15). Catalysed by dihydropteroate synthase: folP.
(11) Dihydropteroate => Dihydrofolate. ATP + Dihydropteroate + L-Glutamate <=> ADP + Orthophosphate + Dihydrofolate (R02237, EC 6.3.2.12, 6.3.2.17). Catalysed by dihydrofolate synthase / folylpolyglutamate synthase: CWC33_01340.
(12) Dihydrofolate <=> Tetrahydrofolate. Tetrahydrofolate + NAD+ <=> Dihydrofolate + NADH + H+ (R00936, EC 1.5.1.3). Catalysed by dihydrofolate reductase: CWC33_03295. Alternatively: Tetrahydrofolate + NADP+ <=> Dihydrofolate + NADPH + H+ (R00939, EC 1.5.1.3). Catalysed by dihydrofolate reductase: CWC33_03295.

[Reaction sequence 7]
(1) D-Erythrose 4-phosphate <=> 4-Phospho-D-erythronate. D-Erythrose 4-phosphate + NAD+ + H2O <=> 4-Phospho-D-erythronate + NADH + H+ (R01825, EC 1.2.1.72). Catalysed by D-erythrose 4-phosphate dehydrogenase: CWC33_07665.
(2) 4-Phospho-D-erythronate <=> 2-Oxo-3-hydroxy-4-phosphobutanoate. 4-Phospho-D-erythronate + NAD+ <=> 2-Oxo-3-hydroxy-4-phosphobutanoate + NADH + H+ (R04210, EC 1.1.1.290). Catalysed by erythronate-4-phosphate dehydrogenase: CWC33_01365.
(3) 2-Oxo-3-hydroxy-4-phosphobutanoate <=> O-Phospho-4-hydroxy-L-threonine. O-Phospho-4-hydroxy-L-threonine + 2-Oxoglutarate <=> 2-Oxo-3-hydroxy-4-phosphobutanoate + L-Glutamate (R05085, EC 2.6.1.52). Catalysed by phosphoserine aminotransferase: CWC33_11540.
(4) O-Phospho-4-hydroxy-L-threonine => 2-Amino-3-oxo-4-phosphonooxybutyrate. O-Phospho-4-hydroxy-L-threonine + NAD+ <=> 2-Amino-3-oxo-4-phosphonooxybutyrate + NADH + H+ (R05681, EC 1.1.1.262). Catalysed by 4-hydroxythreonine-4-phosphate dehydrogenase: pdxA (CWC33_07575).
(5) 2-Amino-3-oxo-4-phosphonooxybutyrate => 3-Amino-2-oxopropyl phosphate. 2-Amino-3-oxo-4-phosphonooxybutyrate <=> 3-Amino-2-oxopropyl phosphate + CO2 (R07406, EC 1.1.1.262). Catalysed by 4-hydroxythreonine-4-phosphate dehydrogenase: pdxA.
(6) 3-Amino-2-oxopropyl phosphate => Pyridoxine phosphate. 3-Amino-2-oxopropyl phosphate + 1-Deoxy-D-xylulose 5-phosphate <=> Pyridoxine phosphate + Orthophosphate + 2 H2O (R05838, EC 2.6.99.2). Catalysed by pyridoxine 5-phosphate synthase: CWC33_00205.
(7) Pyridoxine phosphate => Pyridoxal phosphate. Pyridoxine phosphate + Oxygen <=> Hydrogen peroxide + Pyridoxal phosphate (R00278, EC 1.4.3.5). Catalysed by pyridoxamine 5'-phosphate oxidase: pdxH (CWC33_02330).

[Reaction sequence 8]
(1) UMP <=> UDP. ATP + UMP <=> ADP + UDP (R00158, EC 2.7.4.22). Catalysed by uridylate kinase: CWC33_00395.
(2) UDP <=> UTP. ATP + UDP <=> ADP + UTP (R00156, EC 2.7.4.6). Catalysed by nucleoside-diphosphate kinase: CWC33_08350.
(3) UTP => CTP. ATP + UTP + Ammonia <=> ADP + Orthophosphate + CTP (R00571, EC 6.3.4.2). Catalysed by CTP synthase: pyrG (CWC33_00140). Alternatively: ATP + UTP + L-Glutamine + H2O <=> ADP + Orthophosphate + CTP + L-Glutamate (R00573, EC 6.3.4.2). Catalysed by CTP synthase: pyrG.
(4) CTP <=> CDP. ATP + CDP <=> ADP + CTP (R00570, EC 2.7.4.6). Catalysed by nucleoside-diphosphate kinase: CWC33_08350.

[Reaction sequence 9]
(1) L-Aspartate => Iminoaspartate. L-Aspartate + Oxygen <=> Iminoaspartate + Hydrogen peroxide (R00481, EC 1.4.3.16). Catalysed by L-aspartate oxidase: CWC33_00255.
(2) Iminoaspartate => Quinolinate. Quinolinate + 2 H2O + Orthophosphate <=> Iminoaspartate + Glycerone phosphate (R04292, EC 2.5.1.72). Catalysed by quinolinate synthase: CWC33_01655.
(3) Quinolinate => Nicotinate D-ribonucleotide. Nicotinate D-ribonucleotide + Diphosphate + CO2 <=> Quinolinate + 5-Phospho-alpha-D-ribose 1-diphosphate (R03348, EC 2.4.2.19). Catalysed by nicotinate-nucleotide pyrophosphorylase (carboxylating): CWC33_03425.
(4) Nicotinate D-ribonucleotide => Deamino-NAD+. ATP + Nicotinate D-ribonucleotide <=> Diphosphate + Deamino-NAD+ (R03005, EC 2.7.7.18). Catalysed by nicotinate-nucleotide adenylyltransferase: CWC33_00985.
(5) Deamino-NAD+ => NAD+. ATP + Deamino-NAD+ + L-Glutamine + H2O <=> AMP + Diphosphate + NAD+ + L-Glutamate (R00257, EC 6.3.5.1). Catalysed by NAD+ synthase (glutamine-hydrolysing): CWC33_02215.

[Reaction sequence 10]
(1) Pantothenate => D-4'-Phosphopantothenate. ATP + Pantothenate <=> ADP + D-4'-Phosphopantothenate (R03018, EC 2.7.1.33). Catalysed by type III pantothenate kinase: CWC33_08520.

This pathway is Biosynthesis of cofactors - Idiomarina sp. X4.
KEGG pathway idi01240
Class: Pathway map
